A KEGG organism pathway
Organism: Lachnospiraceae bacterium oral taxon 500 (Prokaryotes > Bacteria > Clostridia > unclassified Lachnospiraceae)
Derived from the reference map by orthology, which does not show that the pathway is active here.

Reactions:
  1-Hydroxymethylnaphthalene => 1-Naphthaldehyde. 1-Hydroxymethylnaphthalene + NAD+ <=> 1-Naphthaldehyde + NADH + H+ (R06917, EC 1.1.1.1). Catalysed by acetaldehyde dehydrogenase / alcohol dehydrogenase: C3V36_12060.
  (2-Naphthyl)methanol => 2-Naphthaldehyde. (2-Naphthyl)methanol + NAD+ <=> 2-Naphthaldehyde + NADH + H+ (R06927, EC 1.1.1.1). Catalysed by acetaldehyde dehydrogenase / alcohol dehydrogenase: C3V36_12060.

Name of this pathway: Naphthalene degradation - Lachnospiraceae bacterium oral taxon 500
KEGG pathway lbw00626
Class: Metabolism > Xenobiotics biodegradation and metabolism
